One subsystem of EMBL GEMs Bacteroides coprophilus DSM 18228 JCM 13818, a genome-scale metabolic model of Bacteroides coprophilus DSM 18228 JCM 13818: 4 reactions and 4 genes.
The model file names no subsystems; reactions are grouped by the subsystem or pathway that their identifiers have in BiGG, VMH, KEGG or MetaCyc, so a group may be only a fragment of its pathway.

- AMP + Inorganic triphosphate <=> ADP + Diphosphate in the cytosol. Adenylate kinase (Inorganic triphosphate) (EC 2.7.4.3), encoded by I6J50_RS00535 [WP_008142969_1].
- CMP + H+ + H2O => Ammonium + UMP in the cytosol. CMP deaminase (EC 3.5.4.12), encoded by I6J50_RS09200 [WP_008140551_1].
- ATP + Ammonium + UTP => ADP + CTP + 2 H+ + Phosphate in the cytosol. CTP synthase  NH3 (EC 6.3.4.2), encoded by I6J50_RS06660 [WP_008139785_1].
- H+ + H2O + 5-Methylcytosine <=> Ammonium + Thymine in the cytosol. 5-Methylcytosine aminohydrolase (EC 3.5.4.1), encoded by I6J50_RS17395 [WP_008143596_1].

Genes: I6J50_RS00535, I6J50_RS09200, I6J50_RS06660, I6J50_RS17395

Subsystem: Nucleotide Metabolism